One subsystem of AGORA2 Veillonella sp ACP1, a genome-scale metabolic model of Veillonella sp ACP1, version 2.01: 25 reactions and 16 genes.

1. Cobinamide adenyltransferase, EC 2.5.1.17
   ATP + Cobinamide + proton ⇌ Adenosyl cobinamide + triphosphate(5-)  (cytosol)
   Genes: HMPREF1151_RS05655 or HMPREF1151_RS03415

2. Adenosyl cobinamide kinase, EC 2.7.1.156
   Adenosyl cobinamide + ATP → Adenosyl cobinamide phosphate + ADP + proton  (cytosol)
   Genes: HMPREF1151_RS04555

3. Adenosyl cobinamide phosphate guanyltransferase, EC 2.7.1.156
   Adenosyl cobinamide phosphate + GTP + proton → Adenosine-GDP-cobinamide + Diphosphate  (cytosol)
   Genes: HMPREF1151_RS04555

4. Adenosylcobalamin 5-phosphate synthase, EC 3.1.3.73
   Adenosine-GDP-cobinamide + N1-(alpha-D-ribosyl)-5,6-dimethylbenzimidazole → Adenosylcobalamin + GMP + proton  (cytosol)
   Genes: HMPREF1151_RS04540

5. Adenosyl cobinamide kinase (GTP), EC 2.7.1.156
   Adenosyl cobinamide + GTP → Adenosyl cobinamide phosphate + GDP + proton  (cytosol)
   Genes: HMPREF1151_RS04555

6. precorrin-8X methylmutase, EC 5.4.1.2
   cobalt-precorrin 8 ⇌ Cobyrinate  (cytosol)
   Genes: HMPREF1151_RS03360

7. Oxygen Independent coproporphyrinogen-III oxidase, EC 1.3.99.22
   2 S-Adenosyl-L-methionine + Coproporphyrinogen III → 2 Carbon dioxide + 2 5-Deoxyadenosine + 2 L-methionine + Protoporphyrinogen IX  (cytosol)

8. cob(I)yrinic acid a,c-diamide adenosyltransferase, EC 2.5.1.17
   ATP + Cob(I)yrinate a,c diamide + proton → Adenosyl cobyrinate diamide + triphosphate(5-)  (cytosol)
   Genes: HMPREF1151_RS03415 or HMPREF1151_RS05655

9. adenosylcobyric acid synthase (glutamine-hydrolysing), EC 6.3.5.10
   Adenosyl cobyrinate diamide + 4 ATP + 4 L-glutamine + 4 Water → adenosyl-cobyric acid + 4 ADP + 4 L-glutamate + 4 proton + 4 hydrogenphosphate  (cytosol)
   Genes: HMPREF1151_RS04550

10. adenosylcobinamide-phosphate synthase, EC 6.3.1.10
   adenosyl-cobyric acid + 1-Aminopropan-2-ol + ATP → Adenosyl cobinamide + ADP + proton + hydrogenphosphate  (cytosol)
   Genes: HMPREF1151_RS04545

11. adenosylcobinamide-phosphate synthase, EC 6.3.1.10
   adenosyl-cobyric acid + D-1-Aminopropan-2-ol O-phosphate + ATP → Adenosyl cobinamide phosphate + ADP + proton + hydrogenphosphate  (cytosol)
   Genes: HMPREF1151_RS04545

12. precorrin-3B C17-methyltransferase, EC 2.1.1.131
   S-Adenosyl-L-methionine + Precorrin 3B → S-Adenosyl-L-homocysteine + 3 proton + Precorrin 4  (cytosol)
   Genes: HMPREF1151_RS03350

13. S adenosyl L methionine precorrin 1 C methyltransferase
   S-Adenosyl-L-methionine + Precorrin 1 ⇌ S-Adenosyl-L-homocysteine + dihydrosirohydrochlorin  (cytosol)
   Genes: HMPREF1151_RS07860

14. S adenosyl L methionine uroporphyrinogen III C methyltransferase
   S-Adenosyl-L-methionine + Uroporphyrinogen III ⇌ S-Adenosyl-L-homocysteine + proton + Precorrin 1  (cytosol)
   Genes: HMPREF1151_RS07860

15. precorrin-2 C20-methyltransferase, EC 2.1.1.130
   S-Adenosyl-L-methionine + dihydrosirohydrochlorin → S-Adenosyl-L-homocysteine + proton + Precorrin 3 A  (cytosol)
   Genes: HMPREF1151_RS03405

16. sirohydrochlorin dehydrogenase (NAD), EC 1.3.1.76, 2.1.1.107
   dihydrosirohydrochlorin + Nicotinamide adenine dinucleotide → proton + Nicotinamide adenine dinucleotide - reduced + sirohydrochlorin  (cytosol)

17. sirohydrochlorin cobaltochelatase, irreversible, EC 4.99.1.3
   Co2+ + sirohydrochlorin → cobalt-precorrin 2 + proton  (cytosol)
   Genes: HMPREF1151_RS03380 or HMPREF1151_RS03395 or HMPREF1151_RS03400

18. precorrin-2 C20-methyltransferase, EC 2.1.1.130
   S-Adenosyl-L-methionine + cobalt-precorrin 2 → S-Adenosyl-L-homocysteine + cobalt-precorrin 3 + proton  (cytosol)
   Genes: HMPREF1151_RS03405

19. precorrin-3B C17-methyltransferase, EC 2.1.1.131
   S-Adenosyl-L-methionine + cobalt-precorrin 3 → S-Adenosyl-L-homocysteine + cobalt-precorrin 4  (cytosol)
   Genes: HMPREF1151_RS03350

20. precorrin-4 C11-methyltransferase, EC 2.1.1.133
   S-Adenosyl-L-methionine + cobalt-precorrin 4 → S-Adenosyl-L-homocysteine + cobalt-precorrin 5 + proton  (cytosol)
   Genes: HMPREF1151_RS03340

21. sirohydrochlorin ferrochelatase, EC 2.1.1.107, 1.3.1.76, 4.99.1.4
   Fe2+ + sirohydrochlorin → 3 proton + Siroheme  (cytosol)
   Genes: HMPREF1151_RS07845 or HMPREF1151_RS03400 or HMPREF1151_RS03380

22. precorrin-4 C11-methyltransferase, EC 2.1.1.133
   S-Adenosyl-L-methionine + Precorrin 4 → S-Adenosyl-L-homocysteine + proton + Precorrin 5  (cytosol)
   Genes: HMPREF1151_RS03340

23. precorrin-8X methylmutase, EC 5.4.1.2
   proton + Precorrin 8 → Hydrogenobyrinate  (cytosol)
   Genes: HMPREF1151_RS03360

24. alpha-ribazole 5-phosphate phosphatase, EC 3.1.3.-
   N1-(5-Phospho-alpha-D-ribosyl)-5,6-dimethylbenzimidazole + Water → hydrogenphosphate + N1-(alpha-D-ribosyl)-5,6-dimethylbenzimidazole  (cytosol)

25. threonine-phosphate decarboxylase, EC 4.1.1.81
   proton + L-Threonine O-3-phosphate → D-1-Aminopropan-2-ol O-phosphate + Carbon dioxide  (cytosol)
   Genes: HMPREF1151_RS04530

Genes: HMPREF1151_RS04555, HMPREF1151_RS04545, HMPREF1151_RS04550, HMPREF1151_RS04540, HMPREF1151_RS05655, HMPREF1151_RS03415, HMPREF1151_RS03405, HMPREF1151_RS03350, HMPREF1151_RS03340, HMPREF1151_RS03360, HMPREF1151_RS07860, HMPREF1151_RS03380, HMPREF1151_RS03395, HMPREF1151_RS03400, HMPREF1151_RS07845, HMPREF1151_RS04530

Subsystem: Vitamin B12 metabolism